Reactions with no subsystem in Chlamydia trachomatis serovar L2 (strain 434/Bu / ATCC VR-902B) (part 2 of 3)
Subsystem of Path2Models BMID000000141194, a genome-scale metabolic model of Chlamydia trachomatis serovar L2 (strain 434/Bu / ATCC VR-902B). It holds 364 reactions and 151 genes.

124. MNXR64025_i, EC 1.1.1.100
   H(+) + a cis,cis-delta17,35-3-oxo-C54:2-[acp] + NADPH ⇌ a cis,cis-delta17,35-3-hydroxyC54:2-[acp] + NADP(+)  (intracellular)
   Genes: MetaCyc_GJU4_251_MONOMER

125. MNXR64037_i, EC 1.1.1.100
   H(+) + a cis,cis-delta9,21-3-oxo-C40:2-[acp] + NADPH ⇌ a cis,cis-delta9,21-3-hydroxyC40:2-[acp] + NADP(+)  (intracellular)
   Genes: MetaCyc_GJU4_251_MONOMER

126. MNXR64011_i, EC 1.1.1.100
   H(+) + a cis,cis-delta13,31-3-oxo-C50:2-[acp] + NADPH ⇌ a cis,cis-delta13,31-3-hydroxy C50:2-[acp] + NADP(+)  (intracellular)
   Genes: MetaCyc_GJU4_251_MONOMER

127. MNXR64052_i, EC 1.1.1.100
   H(+) + a cis-delta7-3-oxo-C26:1-[acp] + NADPH ⇌ a cis-delta7-3-hydroxyC26:1-[acp] + NADP(+)  (intracellular)
   Genes: MetaCyc_GJU4_251_MONOMER

128. MNXR64073_i, EC 1.1.1.100
   H(+) + a cis,cis-delta9,27-3-oxo-C46:2-[acp] + NADPH ⇌ a cis,cis-delta9,27-3-hydroxyC46:2-[acp] + NADP(+)  (intracellular)
   Genes: MetaCyc_GJU4_251_MONOMER

129. MNXR64065_i, EC 1.1.1.100
   H(+) + a cis,cis-delta15,27-3-oxo-C46:2-[acp] + NADPH ⇌ a cis,cis-delta15,27-3-hydroxyC46:2-[acp] + NADP(+)  (intracellular)
   Genes: MetaCyc_GJU4_251_MONOMER

130. MNXR64059_i, EC 1.1.1.100
   H(+) + a cis,cis-delta19,37-3-oxo-C56:2-[acp] + NADPH ⇌ a cis,cis-delta19,37-3-hydroxy-C56:2-[acp] + NADP(+)  (intracellular)
   Genes: MetaCyc_GJU4_251_MONOMER

131. MNXR64051_i, EC 1.1.1.100
   H(+) + a cis-delta15-3-oxo-C34:1-[acp] + NADPH ⇌ a cis-delta15-3-hydroxyC34:1-[acp] + NADP(+)  (intracellular)
   Genes: MetaCyc_GJU4_251_MONOMER

132. MNXR64039_i, EC 1.1.1.100
   H(+) + a cis-delta13-3-oxo-C32:1-[acp] + NADPH ⇌ a cis-delta13-3-hydroxyC32:1-[acp] + NADP(+)  (intracellular)
   Genes: MetaCyc_GJU4_251_MONOMER

133. MNXR23888_i, EC 1.1.1.100
   H(+) + a 3-oxo-petroslinoyl-[acp] + NADPH ⇌ a (R)-3-hydroxypetroselinoyl-[acp] + NADP(+)  (intracellular)
   Genes: MetaCyc_GJU4_251_MONOMER

134. MNXR23889_i, EC 4.2.1.-
   a petrosel-2-enoyl-[acp] + H2O ⇌ a (R)-3-hydroxypetroselinoyl-[acp]  (intracellular)

135. MNXR21506_i, EC 1.1.1.100
   H(+) + a 3-oxo-glutaryl-[acp] methyl ester + NADPH ⇌ a 3R-hydroxyglutaryl-[acp] methyl ester + NADP(+)  (intracellular)

136. MNXR21507_i, EC 4.2.1.59
   a 3R-hydroxyglutaryl-[acp] methyl ester ⇌ an enoylglutaryl-[acp] methyl ester + H2O  (intracellular)

137. MNXR23882_i, EC 1.1.1.100
   H(+) + NADPH + a 3-oxo-palmitoyl-[acp] ⇌ an (R)-3-hydroxypalmitoyl-[acp] + NADP(+)  (intracellular)
   Genes: MetaCyc_GJU4_251_MONOMER or MetaCyc_GJU4_863_MONOMER

138. MNXR20008_i, EC 4.2.1.59
   H2O + a trans hexadecenoyl-[acp] ⇌ an (R)-3-hydroxypalmitoyl-[acp]  (intracellular)
   Genes: MetaCyc_GJU4_863_MONOMER

139. MNXR23866_i, EC 1.3.1.39
   H(+) + NADPH + a trans hex-2-enoyl-[acp] ⇌ NADP(+) + a hexanoyl-[acp]  (intracellular)
   Genes: MetaCyc_GJU4_863_MONOMER

140. MNXR63793_i, EC 2.3.1.41
   H(+) + a hexanoyl-[acp] + malonyl-CoA ⇌ CoA + CO(2) + a 3-oxo-octanoyl-[acp]  (intracellular)
   Genes: MetaCyc_GJU4_863_MONOMER

141. MNXR23868_i, EC 1.1.1.100
   H(+) + NADPH + a 3-oxo-octanoyl-[acp] ⇌ a (R)-3-hydroxyoctanoyl-[acp] + NADP(+)  (intracellular)
   Genes: MetaCyc_GJU4_251_MONOMER or MetaCyc_GJU4_863_MONOMER

142. MNXR20007_i, EC 4.2.1.59
   H2O + a trans oct-2-enoyl-[acp] ⇌ a (R)-3-hydroxyoctanoyl-[acp]  (intracellular)
   Genes: MetaCyc_GJU4_863_MONOMER

143. MNXR23876_i, EC 1.3.1.39
   H(+) + NADPH + a trans dodec-2-enoyl-[acp] ⇌ NADP(+) + a dodecanoyl-[acp]  (intracellular)

144. MNXR63796_i, EC 2.3.1.41
   H(+) + a dodecanoyl-[acp] + malonyl-CoA ⇌ CoA + CO(2) + a 3-oxo-myristoyl-[acp]  (intracellular)
   Genes: MetaCyc_GJU4_863_MONOMER

145. MNXR63792_i, EC 2.3.1.41
   H(+) + a butyryl-[acp] + malonyl-CoA ⇌ CoA + CO(2) + a 3-oxo-hexanoyl-[acp]  (intracellular)
   Genes: MetaCyc_GJU4_863_MONOMER

146. MNXR23864_i, EC 1.1.1.100
   H(+) + NADPH + a 3-oxo-hexanoyl-[acp] ⇌ an (R)-3-hydroxyhexanoyl-[acp] + NADP(+)  (intracellular)
   Genes: MetaCyc_GJU4_251_MONOMER or MetaCyc_GJU4_863_MONOMER

147. MNXR23865_i, EC 4.2.1.59
   H2O + a trans hex-2-enoyl-[acp] ⇌ an (R)-3-hydroxyhexanoyl-[acp]  (intracellular)

148. MNXR62742_i, EC 1.1.1.100
   H(+) + NADPH + a 3-oxo-docosapentaenoyl [acp] ⇌ NADP(+) + 3R-hydroxy-docosapentaenoyl [acp]  (intracellular)
   Genes: MetaCyc_GJU4_251_MONOMER or MetaCyc_GJU4_863_MONOMER

149. MNXR23883_i, EC 1.3.1.39
   H(+) + NADPH + a trans hexadecenoyl-[acp] ⇌ a palmitoyl-[acp] + NADP(+)  (intracellular)

150. RXN3O-1803
   a palmitoyl-[acp] + a malonyl-[acp] ⇌ a 3-oxo-stearoyl-[acp] + CO(2) + holo-[acyl-carrier protein]  (intracellular)

151. MNXR36778_i, EC 2.3.1.179
   a 3-oxo-cis-vaccenoyl-[acp] + CO(2) + holo-[acyl-carrier protein] ⇌ a palmitoleoyl-[acp] + a malonyl-[acp]  (intracellular)

152. MNXR24531_i, EC 2.3.1.41
   CoA + CO(2) + a 3-oxo-behenoyl-[acp] ⇌ icosanoyl-CoA(4-) + a malonyl-[acp]  (intracellular)
   Genes: MetaCyc_GJU4_253_MONOMER or MetaCyc_GJU4_819_MONOMER

153. MNXR37885_i, EC 2.3.1.41
   CO(2) + a 3-oxo-palmitoyl-[acp] + holo-[acyl-carrier protein] ⇌ a myristoyl-[acp] + a malonyl-[acp]  (intracellular)

154. MNXR23880_i, EC 1.3.1.39
   H(+) + NADPH + a trans tetradec-2-enoyl-[acp] ⇌ NADP(+) + a myristoyl-[acp]  (intracellular)

155. MNXR63797_i, EC 2.3.1.41
   H(+) + a myristoyl-[acp] + malonyl-CoA ⇌ CoA + CO(2) + a 3-oxo-palmitoyl-[acp]  (intracellular)
   Genes: MetaCyc_GJU4_863_MONOMER

156. MNXR63794_i, EC 2.3.1.41
   H(+) + an octanoyl-[acp] + malonyl-CoA ⇌ CoA + CO(2) + a 3-oxo-decanoyl-[acp]  (intracellular)
   Genes: MetaCyc_GJU4_863_MONOMER

157. MNXR23871_i, EC 1.1.1.100
   H(+) + NADPH + a 3-oxo-decanoyl-[acp] ⇌ NADP(+) + an (R)-3-hydroxydecanoyl-[acp]  (intracellular)
   Genes: MetaCyc_GJU4_251_MONOMER or MetaCyc_GJU4_863_MONOMER

158. MNXR20342_i, EC 4.2.1.59
   H2O + a trans-Δ2-decenoyl-[acp] ⇌ an (R)-3-hydroxydecanoyl-[acp]  (intracellular)
   Genes: MetaCyc_GJU4_863_MONOMER

159. MNXR23861_i, EC 1.1.1.100
   H(+) + NADPH + an acetoacetyl-[acp] ⇌ NADP(+) + a (R)-3-hydroxybutanoyl-[acp]  (intracellular)
   Genes: MetaCyc_GJU4_251_MONOMER or MetaCyc_GJU4_863_MONOMER

160. MNXR20006_i, EC 4.2.1.59
   H2O + a crotonyl-[acp] ⇌ a (R)-3-hydroxybutanoyl-[acp]  (intracellular)

161. MNXR23862_i, EC 1.3.1.39
   H(+) + NADPH + a crotonyl-[acp] ⇌ NADP(+) + a butyryl-[acp]  (intracellular)
   Genes: MetaCyc_GJU4_863_MONOMER

162. MNXR37880_i, EC 2.3.1.41
   CO(2) + a 3-oxo-hexanoyl-[acp] + holo-[acyl-carrier protein] ⇌ a butyryl-[acp] + a malonyl-[acp]  (intracellular)

163. MNXR23948_i, EC 1.3.1.9
   H(+) + NADH(2-) + a crotonyl-[acp] ⇌ a butyryl-[acp] + NAD(+)  (intracellular)

164. Dihydrolipoamide:NAD+ oxidoreductase, EC 1.8.1.4
   H(+) + NADH(2-) + lipoamide ⇌ (R)-dihydrolipoamide + NAD(+)  (intracellular)
   Genes: MetaCyc_GJU4_588_MONOMER

165. MNXR20330_i, EC 1.3.1.9
   H(+) + NADH(2-) + a trans-2-enoyl-[acyl-carrier protein] ⇌ a 2,3,4-saturated fatty acyl-[acp] + NAD(+)  (intracellular)

166. MNXR23954_i, EC 1.3.1.9
   H(+) + NADH(2-) + a trans hexadecenoyl-[acp] ⇌ a palmitoyl-[acp] + NAD(+)  (intracellular)

167. MNXR37887_i, EC 3.1.2.14
   H2O + a palmitoyl-[acp] ⇌ H(+) + palmitate + holo-[acyl-carrier protein]  (intracellular)

168. MNXR63989_i, EC 2.3.1.181
   an octanoyl-[acp] + lipoylprotein ⇌ a [lipoyl-carrier protein] N6-octanoyl-L-lysine + holo-[acyl-carrier protein]  (intracellular)

169. MNXR63877_i
   ATP + octanoate + lipoylprotein ⇌ diphosphate(3-) + AMP + a [lipoyl-carrier protein] N6-octanoyl-L-lysine  (intracellular)

170. MNXR63990_i, EC 2.8.1.8
   2 5'-deoxyadenosine + 2 L-methionine zwitterion + a [lipoyl-carrier protein] N6-lipoyl-L-lysine ⇌ 2 S-adenosyl-L-methionine + a [lipoyl-carrier protein] N6-octanoyl-L-lysine + 2 hydrogen sulfide  (intracellular)
   Genes: MetaCyc_GJU4_589_MONOMER

171. MNXR710_i, EC 2.1.1.163
   H(+) + S-adenosyl-L-homocysteine + menaquinol-8 ⇌ S-adenosyl-L-methionine + 2-demethylmenaquinol-8  (intracellular)
   Genes: MetaCyc_GJU4_454_MONOMER

172. S-adenosyl-L-methionine:tRNA 5-methylaminomethyl-2-thiouridine methyltransferase, EC 2.1.1.61
   H(+) + S-adenosyl-L-homocysteine + tRNA containing 5-methylaminomethyl-2-thiouridylate ⇌ S-adenosyl-L-methionine + a tRNA containing 5-aminomethyl-2-thiouridine  (intracellular)
   Genes: MetaCyc_GJU4_301_MONOMER

173. MNXR62389_i, EC 2.1.1.197
   S-adenosyl-L-homocysteine + malonyl-CoA methyl ester ⇌ S-adenosyl-L-methionine + malonyl-CoA  (intracellular)

174. MNXR24845_i, EC 2.1.1.33
   S-adenosyl-L-homocysteine + N7-methylguanine46 in tRNA ⇌ guanine46 in tRNA + S-adenosyl-L-methionine  (intracellular)
   Genes: MetaCyc_GJU4_882_MONOMER

175. MNXR57541_i, EC 2.1.1.221
   H(+) + S-adenosyl-L-homocysteine + N1-methylguanine9 in tRNA ⇌ guanine9 in tRNA + S-adenosyl-L-methionine  (intracellular)
   Genes: MetaCyc_GJU4_28_MONOMER

176. MNXR57540_i, EC 2.1.1.228
   H(+) + S-adenosyl-L-homocysteine + N1-methylguanine37 in tRNA ⇌ guanine37 in tRNA + S-adenosyl-L-methionine  (intracellular)
   Genes: MetaCyc_GJU4_28_MONOMER

177. MNXR1632_i, EC 2.1.1.64
   H(+) + S-adenosyl-L-homocysteine + ubiquinol-8 ⇌ S-adenosyl-L-methionine + 3-demethylubiquinol-8  (intracellular)

178. MNXR63932_i, EC 2.7.7.41
   H(+) + a 1,2-diacylglycerol-3-phosphate + CTP(3-) ⇌ diphosphate(3-) + a CDP-2,3,4-saturated-diacylglycerol  (intracellular)
   Genes: MetaCyc_GJU4_478_MONOMER

179. MNXR63196_i, EC 6.3.4.19
   2 H(+) + diphosphate(3-) + AMP + a [tRNAIle2]-2-lysidine34 ⇌ a [tRNAIle2]-cytidine34 + ATP + L-lysinium(1+)  (intracellular)
   Genes: MetaCyc_GJU4_895_MONOMER

180. MNXR63715_i, EC 2.5.1.39
   4-hydroxybenzoate + all-trans-Heptaprenyl diphosphate ⇌ diphosphate(3-) + 3-heptaprenyl-4-hydroxybenzoate  (intracellular)
   Genes: MetaCyc_GJU4_230_MONOMER

181. MNXR56197_i, EC 2.5.1.39
   H(+) + diphosphate(3-) + 3-decaprenyl-4-hydroxybenzoate ⇌ 4-hydroxybenzoate + all-trans-decaprenyl diphosphate  (intracellular)
   Genes: MetaCyc_GJU4_230_MONOMER

182. MNXR21421_i, EC 2.5.1.39
   4-hydroxybenzoate + a polyisoprenyl diphosphate ⇌ diphosphate(3-) + a 4-hydroxy-3-polyprenylbenzoate  (intracellular)
   Genes: MetaCyc_GJU4_230_MONOMER

183. diphosphate phosphohydrolase, EC 3.6.1.1
   H(+) + 2 phosphate ⇌ diphosphate(3-) + H2O  (intracellular)
   Genes: MetaCyc_GJU4_821_MONOMER

184. MNXR63935_i, EC 2.5.1.75
   Dimethylallyl diphosphate + polynucleotide ⇌ diphosphate(3-) + a tRNA containing N6-dimethylallyladenosine  (intracellular)
   Genes: MetaCyc_GJU4_815_MONOMER

185. MNXR62071_i, EC 2.7.7.19
   ATP + messenger RNA ⇌ diphosphate(3-) + messenger RNA  (intracellular)
   Genes: MetaCyc_GJU4_432_MONOMER or MetaCyc_GJU4_744_MONOMER

186. Deoxynucleoside triphosphate:DNA deoxynucleotidyltransferase, EC 2.7.7.31, 2.7.7.49, 2.7.7.7
   2'-deoxyribonucleoside triphosphate + DNA ⇌ diphosphate(3-) + DNA  (intracellular)
   Genes: MetaCyc_GJU4_79_MONOMER or MetaCyc_GJU4_275_MONOMER or MetaCyc_GJU4_523_MONOMER or MetaCyc_GJU4_567_MONOMER or MetaCyc_GJU4_576_MONOMER

187. MNXR61655_i, EC 3.1.26.4
   H2O + a RNA-DNA hybrid ⇌ DNA + a nucleoside monophosphate  (intracellular)
   Genes: MetaCyc_GJU4_30_MONOMER

188. MNXR37944_i, EC 3.1.13.1
   a tRNA precursor with a 5' extension and a long 3' trailer ⇌ a tRNA precursor with a 5' extension + a nucleoside monophosphate  (intracellular)
   Genes: MetaCyc_GJU4_419_MONOMER

189. MNXR37999_i, EC 2.7.7.56
   ribonucleoside diphosphate + a tRNA precursor with a 5' extension ⇌ a tRNA precursor with a 5' extension and a short 3' extension + phosphate  (intracellular)
   Genes: MetaCyc_GJU4_897_MONOMER

190. MNXR37998_i, EC 3.1.13.1
   a tRNA precursor with a 5' extension and a long 3' trailer ⇌ a tRNA precursor with a 5' extension and a short 3' extension + a nucleoside monophosphate  (intracellular)
   Genes: MetaCyc_GJU4_366_MONOMER or MetaCyc_GJU4_419_MONOMER

191. MNXR38001_i, EC 3.1.13.5
   a tRNA precursor with a 5' extension and a short 3' extension ⇌ a tRNA precursor with a 5' extension + a nucleoside monophosphate  (intracellular)

192. MNXR24308_i, EC 3.1.26.5
   a tRNA precursor with a 5' extension ⇌ a single-stranded RNA + an uncharged tRNA  (intracellular)
   Genes: MetaCyc_GJU4_366_MONOMER

193. MNXR19663_i, EC 3.1.26.3
   RNase III mRNA processing substrate ⇌ RNase III processing product mRNA + 2 a single-stranded RNA  (intracellular)
   Genes: MetaCyc_GJU4_311_MONOMER or MetaCyc_GJU4_366_MONOMER

194. MNXR24321_i, EC 3.1.26.12
   RNase E mRNA processing substrate ⇌ RNase E processing product mRNA + a single-stranded RNA  (intracellular)
   Genes: MetaCyc_GJU4_366_MONOMER or MetaCyc_GJU4_859_MONOMER

195. MNXR19661_i, EC 3.1.26.12
   RNase E degradation substrate mRNA ⇌ a single-stranded RNA  (intracellular)
   Genes: MetaCyc_GJU4_366_MONOMER or MetaCyc_GJU4_859_MONOMER

196. MNXR24322_i, EC 3.1.26.12
   5S rRNA + 2 a single-stranded RNA ⇌ 9S rRNA  (intracellular)
   Genes: MetaCyc_GJU4_366_MONOMER or MetaCyc_GJU4_859_MONOMER

197. MNXR24323_i, EC 3.1.26.12
   RNase G degradation substrate mRNA ⇌ 2 a single-stranded RNA  (intracellular)
   Genes: MetaCyc_GJU4_366_MONOMER or MetaCyc_GJU4_859_MONOMER

198. MNXR19665_i, EC 3.1.26.5
   a tRNA precursor with a 5' extension and a short 3' extension ⇌ a single-stranded RNA + a tRNA precursor with a short 3' extension  (intracellular)
   Genes: MetaCyc_GJU4_366_MONOMER or MetaCyc_GJU4_833_MONOMER or MetaCyc_GJU4_834_MONOMER

199. MNXR38002_i, EC 3.1.13.5
   a tRNA precursor with a short 3' extension ⇌ an uncharged tRNA + a nucleoside monophosphate  (intracellular)

200. MNXR38000_i, EC 2.7.7.56
   ribonucleoside diphosphate + an uncharged tRNA ⇌ a tRNA precursor with a short 3' extension + phosphate  (intracellular)
   Genes: MetaCyc_GJU4_897_MONOMER

201. MNXR38004_i, EC 3.1.13.1
   a nucleoside monophosphate ⇌ mutated tRNA  (intracellular)
   Genes: MetaCyc_GJU4_419_MONOMER

202. MNXR36848_i, EC 3.1.13.1
   a nucleoside monophosphate ⇌ RNase II degradation substrate mRNA  (intracellular)
   Genes: MetaCyc_GJU4_366_MONOMER or MetaCyc_GJU4_419_MONOMER

203. MNXR61637_i, EC 3.1.11.6
   H2O + single-stranded DNA ⇌ a single-stranded oligodeoxyribonucleotide + a nucleoside monophosphate  (intracellular)
   Genes: MetaCyc_GJU4_347_MONOMER or MetaCyc_GJU4_348_MONOMER

204. 5'-ribonucleotide phosphohydrolase, EC 3.1.3.31, 3.1.3.5
   H2O + a nucleoside monophosphate ⇌ ribonucleoside + phosphate  (intracellular)
   Genes: MetaCyc_GJU4_229_MONOMER

205. MNXR24313_i, EC 3.1.26.12
   a polycistronic tRNA precursor ⇌ a tRNA precursor with a 5' extension and a short 3' extension + a polycistronic tRNA precursor  (intracellular)
   Genes: MetaCyc_GJU4_366_MONOMER or MetaCyc_GJU4_859_MONOMER

206. MNXR24306_i, EC 3.1.26.12
   a polycistronic tRNA precursor ⇌ a polycistronic tRNA precursor + a tRNA precursor with a 5' extension and a long 3' trailer  (intracellular)
   Genes: MetaCyc_GJU4_366_MONOMER or MetaCyc_GJU4_859_MONOMER

207. MNXR14612_i, EC 2.7.7.48, 2.7.7.6
   diphosphate(3-) + RNA ⇌ RNA + ribonucleoside triphosphate  (intracellular)
   Genes: MetaCyc_GJU4_329_MONOMER or MetaCyc_GJU4_538_MONOMER

208. MNXR61660_i, EC 3.1.27.1, 3.1.27.5
   RNA + H2O ⇌ a 3' phosphooligonucleotide + nucleoside 3'-phosphate  (intracellular)
   Genes: MetaCyc_GJU4_366_MONOMER

209. MNXR17217_i, EC 2.7.7.56, 2.7.7.8
   RNA + ribonucleoside diphosphate ⇌ RNA + phosphate  (intracellular)
   Genes: MetaCyc_GJU4_897_MONOMER

210. ATP:nucleoside-diphosphate phosphotransferase, EC 2.7.4.6
   H(+) + ATP + ribonucleoside diphosphate ⇌ ribonucleoside triphosphate + ADP  (intracellular)
   Genes: MetaCyc_GJU4_531_MONOMER

211. MNXR24114_i, EC 2.7.7.63
   H(+) + an apo glycine-cleavage complex H protein + lipoate + ATP ⇌ diphosphate(3-) + AMP + a [glycine-cleavage complex H protein] N6-lipoyl-L-lysine  (intracellular)
   Genes: MetaCyc_GJU4_299_MONOMER or MetaCyc_GJU4_530_MONOMER

212. MNXR62758_i, EC 2.7.7.63
   AMP + a [glycine-cleavage complex H protein] N6-lipoyl-L-lysine ⇌ an apo glycine-cleavage complex H protein + lipoyl-AMP(1-)  (intracellular)
   Genes: MetaCyc_GJU4_299_MONOMER or MetaCyc_GJU4_530_MONOMER

213. MNXR63595_i, EC 2.7.7.63
   AMP + a [lipoyl-carrier protein] N6-lipoyl-L-lysine ⇌ lipoyl-AMP(1-) + lipoylprotein  (intracellular)
   Genes: MetaCyc_GJU4_299_MONOMER or MetaCyc_GJU4_530_MONOMER

214. MNXR62751_i, EC 3.5.1.-
   H2O + a [lipoyl-carrier protein] N6-lipoyl-L-lysine ⇌ lipoate + lipoylprotein  (intracellular)

215. MNXR62752_i, EC 2.3.1.200
   a [lipoyl-carrier protein] N6-lipoyl-L-lysine + glycine cleavage system lipoyl carrier ⇌ a [glycine-cleavage complex H protein] N6-lipoyl-L-lysine + lipoylprotein  (intracellular)

216. MNXR24017_i, EC 2.7.7.73
   diphosphate(3-) + a carboxy-adenylated-[ThiS sulfur-carrier protein] ⇌ a ThiS sulfur-carrier protein + ATP  (intracellular)

217. MNXR24802_i, EC 2.8.1.10
   2-iminoacetate + 1-deoxy-D-xylulose 5-phosphate(2-) + a thiocarboxy-adenylated-[ThiS-Protein] ⇌ a ThiS sulfur-carrier protein + 2 H2O + (R,Z)- 2-(2-carboxy-4-methylthiazol-5(2H)-ylidene)ethyl phosphate  (intracellular)

218. MNXR20176_i, EC 6.3.4.15
   a biotinylated [BCCP monomer] + diphosphate(3-) + AMP ⇌ a [biotin-carboxyl-carrier protein monomer] + ATP + biotin  (intracellular)

219. MNXR37883_i, EC 2.3.1.41
   CO(2) + a 3-oxo-dodecanoyl-[acp] + holo-[acyl-carrier protein] ⇌ a decanoyl-[acp] + a malonyl-[acp]  (intracellular)

220. MNXR23872_i, EC 1.3.1.39
   H(+) + NADPH + a trans-Δ2-decenoyl-[acp] ⇌ NADP(+) + a decanoyl-[acp]  (intracellular)

221. MNXR23951_i, EC 1.3.1.9
   H(+) + NADH(2-) + a trans-Δ2-decenoyl-[acp] ⇌ a decanoyl-[acp] + NAD(+)  (intracellular)

222. MNXR23953_i, EC 1.3.1.9
   H(+) + NADH(2-) + a trans tetradec-2-enoyl-[acp] ⇌ a myristoyl-[acp] + NAD(+)  (intracellular)

223. MNXR23952_i, EC 1.3.1.9
   H(+) + NADH(2-) + a trans dodec-2-enoyl-[acp] ⇌ a dodecanoyl-[acp] + NAD(+)  (intracellular)

224. MNXR23950_i, EC 1.3.1.9
   H(+) + NADH(2-) + a trans oct-2-enoyl-[acp] ⇌ an octanoyl-[acp] + NAD(+)  (intracellular)

225. MNXR23869_i, EC 1.3.1.39
   H(+) + NADPH + a trans oct-2-enoyl-[acp] ⇌ NADP(+) + an octanoyl-[acp]  (intracellular)

226. MNXR37882_i, EC 2.3.1.41
   CO(2) + a 3-oxo-decanoyl-[acp] + holo-[acyl-carrier protein] ⇌ an octanoyl-[acp] + a malonyl-[acp]  (intracellular)

227. MNXR37881_i, EC 2.3.1.41
   CO(2) + a 3-oxo-octanoyl-[acp] + holo-[acyl-carrier protein] ⇌ a malonyl-[acp] + a hexanoyl-[acp]  (intracellular)

228. MNXR23949_i, EC 1.3.1.9
   H(+) + NADH(2-) + a trans hex-2-enoyl-[acp] ⇌ a hexanoyl-[acp] + NAD(+)  (intracellular)

229. MNXR22917_i, EC 1.8.1.4
   H(+) + NADH(2-) + a [2-oxoglutarate dehydrogenase E2 protein] N6-lipoyl-L-lysine ⇌ a [2-oxoglutarate dehydrogenase E2 protein] N6-dihydrolipoyl-L-lysine + NAD(+)  (intracellular)
   Genes: MetaCyc_GJU4_57_MONOMER or MetaCyc_GJU4_588_MONOMER

230. MNXR22918_i, EC 1.8.1.4
   H(+) + NADH(2-) + an [apo BCAA dehydrogenase E2 protein] N6-lipoyl-L-lysine ⇌ an [apo BCAA dehydrogenase E2 protein] N6-dihydrolipoyl-L-lysine + NAD(+)  (intracellular)
   Genes: MetaCyc_GJU4_360_MONOMER or MetaCyc_GJU4_588_MONOMER

231. MNXR61473_i, EC 1.8.1.4
   H(+) + NADH(2-) + a [lipoyl-carrier protein] N6-lipoyl-L-lysine ⇌ a [lipoyl-carrier protein] N6-dihydrolipoyl-L-lysine + NAD(+)  (intracellular)
   Genes: MetaCyc_GJU4_588_MONOMER

232. 3-methyl-2-oxobutanoate:NAD+ oxidoreductase (CoA-mehtylpropanoylating), EC 1.2.1.25
   CoA + 3-methyl-2-oxobutanoate + NAD(+) ⇌ NADH(2-) + CO(2) + isobutyryl-CoA  (intracellular)
   Genes: MetaCyc_GJU4_360_MONOMER

233. MNXR22349_i
   NADH(2-) + H2O ⇌ (6R)-6beta-hydroxy-1,4,5,6-tetrahydronicotinamide adenine dinucleotide  (intracellular)

234. MNXR22348_i
   NADH(2-) + H2O ⇌ (6S)-6beta-hydroxy-1,4,5,6-tetrahydronicotinamide adenine dinucleotide  (intracellular)

235. MNXR19616_i, EC 1.1.1.100
   H(+) + NADPH + a 3-oxoacyl-[acp] ⇌ NADP(+) + a (3R)-3-hydroxyacyl-[acyl-carrier protein]  (intracellular)
   Genes: MetaCyc_GJU4_251_MONOMER or MetaCyc_GJU4_863_MONOMER

236. MNXR19611_i, EC 4.2.1.59
   H2O + a trans-2-enoyl-[acyl-carrier protein] ⇌ a (3R)-3-hydroxyacyl-[acyl-carrier protein]  (intracellular)
   Genes: MetaCyc_GJU4_863_MONOMER

237. RXN3O-5293
   a stearoyl-[acp] + NADP(+) ⇌ a trans-octadec-2-enoyl-[acp] + NADPH + H(+)  (intracellular)

238. superoxide:superoxide oxidoreductase, EC 1.15.1.1
   2 H(+) + 2 superoxide ⇌ hydrogen peroxide + dioxygen  (intracellular)
   Genes: MetaCyc_GJU4_308_MONOMER

239. RXN-13836
   a 7-hydroxy-long-chain acyl-[acp]: + a reduced flavodoxin + dioxygen ⇌ a 7,8-dihydroxy-long-chain acyl-[acp]: + an oxidized flavodoxin + H2O  (intracellular)

240. MNXR24365_i
   H2O + dATP + an oxidized flavodoxin ⇌ ATP + a reduced flavodoxin  (intracellular)

241. MNXR63906_i, EC 1.10.3.-
   4 H(+) + 2 H2O + 2 L-glutamine residue ⇌ 4 H(+) + 2 an ubiquinol + dioxygen  (intracellular)
   Genes: MetaCyc_GJU4_14_MONOMER or MetaCyc_GJU4_15_MONOMER

242. MNXR62587_i, EC 1.10.3.10, 1.10.3.11
   5 H(+) + 2 H2O + 2 L-glutamine residue ⇌ 5 H(+) + 2 an ubiquinol + dioxygen  (intracellular)
   Genes: MetaCyc_GJU4_14_MONOMER or MetaCyc_GJU4_15_MONOMER

243. MNXR64189_i, EC 1.3.5.1
   succinate(2-) + L-glutamine residue ⇌ an ubiquinol + fumarate(2-)  (intracellular)
   Genes: MetaCyc_GJU4_622_MONOMER

244. MNXR52112_i, EC 1.3.5.4
   succinate(2-) + a menaquinone ⇌ a menaquinol + fumarate(2-)  (intracellular)
   Genes: MetaCyc_GJU4_622_MONOMER

245. MNXR63934_i, EC 1.3.5.3
   protoporphyrinogen(2-) + 3 a menaquinone ⇌ 3 a menaquinol + Protoporphyrin  (intracellular)

246. MNXR64188_i, EC 6.2.1.4
   H(+) + CoA + succinate(2-) + GTP ⇌ GDP(2-) + phosphate + succinyl-CoA  (intracellular)
   Genes: MetaCyc_GJU4_874_MONOMER or MetaCyc_GJU4_875_MONOMER

247. Itaconate:CoA ligase (GDP-forming), EC 6.2.1.4
   H(+) + CoA + itaconate(2-) + GTP ⇌ itaconyl-CoA(5-) + GDP(2-) + phosphate  (intracellular)
   Genes: MetaCyc_GJU4_874_MONOMER or MetaCyc_GJU4_875_MONOMER

248. MNXR63988_i, EC 1.17.4.-
   H2O + dGDP + an oxidized NrdH glutaredoxin-like protein ⇌ GDP(2-) + a reduced NrdH glutaredoxin-like protein  (intracellular)

249. MNXR63987_i, EC 1.17.4.-
   H2O + dADP + an oxidized NrdH glutaredoxin-like protein ⇌ ADP + a reduced NrdH glutaredoxin-like protein  (intracellular)

250. MNXR24226_i
   H(+) + NH4(+) ⇌ NH4(+)  (intracellular)

251. MNXR62931_i, EC 1.4.3.19
   H(+) + 2-iminoacetate + H2O ⇌ NH4(+) + glyoxylate  (intracellular)

252. MNXR37222_i, EC 2.5.1.61
   4 H(+) + H2O + 4 porphobilinogen(1-) ⇌ 4 H(+) + 4 NH4(+) + hydroxymethylbilane  (intracellular)
   Genes: MetaCyc_GJU4_313_MONOMER

253. MNXR61613_i, EC 2.7.3.9
   pyruvate + 3'-phospho-L-histidine ⇌ a [protein]-L-histidine + phosphoenolpyruvate  (intracellular)
   Genes: MetaCyc_GJU4_355_MONOMER

254. MNXR37313_i
   beta-D-glucose 1-phosphate(2-) ⇌ alpha-D-glucose 1-phosphate(2-)  (intracellular)

255. MNXR63885_i, EC 2.4.1.1
   phosphate + alpha-D-glucose ⇌ alpha-D-glucose 1-phosphate(2-) + alpha-D-glucose  (intracellular)
   Genes: MetaCyc_GJU4_262_MONOMER